Cardiolipin Biosynthesis CL(22:6(4Z,7Z,10Z,13Z,16Z,19Z)/18:4(6Z,9Z,12Z,15Z)/22:5(7Z,10Z,13Z,16Z,19Z)/22:6(4Z,7Z,10Z,13Z,16Z,19Z)) (SMP0245207)

Organism: Homo sapiens
Category: Metabolite Pathway / Metabolic

Summary:
Cardiolipin (CL) is an important component of the inner mitochondrial membrane where it constitutes about 20% of the total lipid composition. It is essential for the optimal function of numerous enzymes that are involved in mitochondrial energy metabolism (Wikipedia). Cardiolipin biosynthesis occurs mainly in the mitochondria, but there also exists an alternative synthesis route for CDP-diacylglycerol that takes place in the endoplasmic reticulum. This second route may supplement this pathway. All membrane-localized enzymes are coloured dark green in the image. First, dihydroxyacetone phosphate (or glycerone phosphate) from glycolysis is used by the cytosolic enzyme glycerol-3-phosphate dehydrogenase [NAD(+)] to synthesize sn-glycerol 3-phosphate. Second, the mitochondrial outer membrane enzyme glycerol-3-phosphate acyltransferase esterifies an acyl-group to the sn-1 position of sn-glycerol 3-phosphate to form 1-acyl-sn-glycerol 3-phosphate (lysophosphatidic acid or LPA). Third, the enzyme 1-acyl-sn-glycerol-3-phosphate acyltransferase converts LPA into phosphatidic acid (PA or 1,2-diacyl-sn-glycerol 3-phosphate) by esterifying an acyl-group to the sn-2 position of the glycerol backbone. PA is then transferred to the inner mitochondrial membrane to continue cardiolipin synthesis. Fourth, magnesium-dependent phosphatidate cytidylyltransferase catalyzes the conversion of PA into CDP-diacylglycerol. Fifth, CDP-diacylglycerol--glycerol-3-phosphate 3-phosphatidyltransferase synthesizes phosphatidylglycerophosphate (PGP). Sixth, phosphatidylglycerophosphatase and protein-tyrosine phosphatase dephosphorylates PGP to form phosphatidylglycerol (PG). Last, cardiolipin synthase catalyzes the synthesis of cardiolipin by transferring a phosphatidyl group from a second CDP-diacylglycerol to PG. It requires a divalent metal cation cofactor.

Reactions among these elements:
1. Dihydroxyacetone phosphate + NADH => Glycerol 3-phosphate + NAD; catalyst: Glycerol-3-phosphate dehydrogenase [NAD(+)], cytoplasmic (GPD1)
2. Docosahexaenoyl-CoA + Glycerol 3-phosphate => Coenzyme A + LysoPA(22:6(4Z,7Z,10Z,13Z,16Z,19Z)/0:0); catalyst: Glycerol-3-phosphate acyltransferase (GPAM)

Proteins:
Glycerol-3-phosphate dehydrogenase [NAD(+)], cytoplasmic (GPD1, P21695); 1-Acyl-sn-glycerol-3-phosphate acyltransferase epsilon (AGPAT5, Q9NUQ2); Phosphatidate cytidylyltransferase 2 (CDS2, O95674); CDP-diacylglycerol--glycerol-3-phosphate 3-phosphatidyltransferase, mitochondrial (PGS1, Q32NB8); Phosphatidylglycerophosphatase and protein-tyrosine phosphatase 1 (PTPMT1, Q8WUK0); Cardiolipin synthase (CRLS1, Q9UJA2); Glycerol-3-phosphate acyltransferase

Genes in the diagram:
GPAM

Metabolites:
CDP-DG(22:5(7Z,10Z,13Z,16Z,19Z)/22:6(4Z,7Z,10Z,13Z,16Z,19Z)); Coenzyme A; Cytidine monophosphate; Cytidine triphosphate; Dihydroxyacetone phosphate; Docosahexaenoyl-CoA; Glycerol 3-phosphate; Hydrogen Ion; LysoPA(22:6(4Z,7Z,10Z,13Z,16Z,19Z)/0:0); NAD; NADH; PA(22:6(4Z,7Z,10Z,13Z,16Z,19Z)/18:4(6Z,9Z,12Z,15Z)); PG(16:0/16:0); Phosphate; Pyrophosphate; Stearidonoyl-CoA; Water

References:
PMID 16678169, PMID 21173190, PMID 22409430, PMID 18238778, PMID 16460752, PMID 24549054, PMID 7772607, PMID 14702039, PMID 17974005